One subsystem of Oleispira_sp_MAG_02_testmultiplegenomes (TheMEMOLab/SalmonMicrobialGenomeAtlas_SMGA), a genome-scale metabolic model of an organism or community that the file does not name: 3 reactions and 2 genes.

reaction | equation | compartment | EC | gene rule | PMID
RXN-13329.c | glyoxylate + Ammonium -> H2O + Iminoglycine | cytosol | - | - | -
thiamine kinase | ATP + Thiamin -> ADP + H+ + Thiamin monophosphate | cytosol | 2.7.1.89 | - | -
thiamine-phosphate kinase | ATP + Thiamin monophosphate -> ADP + Thiamine diphosphate | cytosol | 2.7.4.16 | Oleispira_sp._MAG_02__testmultiplegenomes.RAST.CDS.2097 or Oleispira_sp._MAG_02__testmultiplegenomes.RAST.CDS.162 | -

Subsystem: Thiamine metabolism